AGORA2 Klebsiella pneumoniae UHKPC22: Flavonoid, isoflavonoid, and polyphenol metabolism
Organism: Klebsiella pneumoniae UHKPC22
24 reactions and 24 genes.
Reactions are grouped by the subsystem they have in other AGORA2 strains.

1. S-Adenosyl-L-methionine:cytochrome-c-L-lysine N6-methyltransferase
   Protein N6,N6-dimethyl-L-lysine + S-Adenosyl-L-methionine ⇌ Protein N6,N6,N6-trimethyl-L-lysine + S-Adenosyl-L-homocysteine  (cytoplasm)
   Genes: HK38_RS13675

2. S-Adenosyl-L-methionine:calmodulin-L-lysine N6-methyltransferase
   S-Adenosyl-L-methionine + Calmodulin L-lysine ⇌ S-Adenosyl-L-homocysteine + Calmodulin N6-methyl-L-lysine + H+  (cytoplasm)
   Genes: HK38_RS13675

3. S-adenosyl-L-methionine:16-methoxy-2,3-dihydro-3-hydroxytabersonine N-methyltransferase
   16-Methoxy-2,3-dihydro-3-hydroxytabersonine + S-Adenosyl-L-methionine ⇌ S-Adenosyl-L-homocysteine + Deacetoxyvindoline + H+  (cytoplasm)
   Genes: HK38_RS25845 or WP_002888841.1

4. S-Adenosyl-L-methionine:5,7,4-trihydroxyflavone 4-O-methyltransferase
   S-Adenosyl-L-methionine + Apigenin ⇌ Acacetin + S-Adenosyl-L-homocysteine + H+  (cytoplasm)
   Genes: WP_002907788.1 or HK38_RS00935

5. 2,7-dihydroxy-4-methoxyisoflavanone hydro-lyase
   2,7-Dihydroxy-4-methoxyisoflavanone ⇌ Formononetin + H2O  (cytoplasm)
   Genes: WP_002894164.1

6. hydroxycinnamoyl-CoA:anthocyanidin 3,5-diglucoside 5-O-glucoside-6-O-hydroxycinnamoyltransferase
   Caffeoyl-CoA + Pelargonidin 3,5-di-beta-D-glucoside ⇌ CoA + H+ + Pelargonidin 3-glucoside 5-caffeoylglucoside  (cytoplasm)
   Genes: HK38_RS10775

7. hydroxycinnamoyl-CoA:anthocyanidin 3,5-diglucoside 5-O-glucoside-6-O-hydroxycinnamoyltransferase
   Caffeoyl-CoA + Delphinidin 3,5-diglucoside ⇌ CoA + Delphinidin 3-glucoside 5-caffoyl-glucoside + H+  (cytoplasm)
   Genes: HK38_RS10775

8. hydroxycinnamoyl-CoA:anthocyanidin 3,5-diglucoside 5-O-glucoside-6-O-hydroxycinnamoyltransferase
   4-coumaroyl-CoA(4-) + Pelargonidin 3,5-di-beta-D-glucoside ⇌ Pelargonidin 3-O-beta-D-glucoside 5-O-(6-coumaroyl-beta-D-glucoside) + CoA  (cytoplasm)
   Genes: HK38_RS10775

9. hydroxycinnamoyl-CoA:anthocyanidin 3,5-diglucoside 5-O-glucoside-6-O-hydroxycinnamoyltransferase
   4-coumaroyl-CoA(4-) + Delphinidin 3,5-diglucoside ⇌ Delphinidin 3-O-beta-D-glucoside 5-O-(6-coumaroyl-beta-D-glucoside) + CoA  (cytoplasm)
   Genes: HK38_RS10775

10. hydroxycinnamoyl-CoA:anthocyanidin 3,5-diglucoside 5-O-glucoside-6-O-hydroxycinnamoyltransferase
   Caffeoyl-CoA + Cyanin ⇌ Cyanidin 3-glucoside 5-caffeoylglucoside + CoA + H+  (cytoplasm)
   Genes: HK38_RS10775

11. hydroxycinnamoyl-CoA:anthocyanidin 3,5-diglucoside 5-O-glucoside-6-O-hydroxycinnamoyltransferase
   4-coumaroyl-CoA(4-) + Cyanin ⇌ Cyanidin 3-O-beta-D-glucoside 5-O-(6-coumaroyl-beta-D-glucoside) + CoA  (cytoplasm)
   Genes: HK38_RS10775

12. 2-hydroxy-2,3-dihydrogenistein hydro-lyase (genistein-forming)
   2-Hydroxy-2,3-dihydrogenistein ⇌ Genistein + H2O  (cytoplasm)
   Genes: WP_002894164.1

13. Malonyl-CoA:anthranilate N-malonyltransferase
   anthranilate + Malonyl-CoA ⇌ CoA + N-Malonylanthranilate  (cytoplasm)
   Genes: HK38_RS26055 or WP_002889295.1

14. 4-Methylcatechol:oxygen 1,2-oxidoreductase(decyclizing)
   4-Methylcatechol + O2 ⇌ 3-Methyl-cis,cis-muconate + 2 H+  (cytoplasm)
   Genes: WP_002906469.1 or HK38_RS04790

15. (R)-mandelate:NAD+ 2-oxidoreductase
   NAD+ + (R)-Mandelate ⇌ Benzoylformate + H+ + NADH  (cytoplasm)
   Genes: WP_002913227.1 or WP_002920570.1 or WP_002905425.1 or HK38_RS22485 or HK38_RS18880

16. quercetin:oxygen 2,3-oxidoreductase (decyclizing)
   O2 + Quercetin ⇌ 2-Protocatechoylphloroglucinolcarboxylate + carbon monoxide  (cytoplasm)
   Genes: WP_002920779.1 or WP_002898931.1

17. (R)-(+)-Citronellal:NAD+ Oxidoreductase
   H2O + NAD+ + (R)-(+)-Citronellal ⇌ Citronellate + 2 H+ + NADH  (cytoplasm)
   Genes: WP_002905425.1 or HK38_RS22485 or WP_002913227.1 or WP_002920570.1 or HK38_RS18880

18. (S)-(-)-Citronellal:NAD+ Oxidoreductase
   H2O + NAD+ + (S)-3,7-Dimethyloct-6-enal ⇌ Citronellate + 2 H+ + NADH  (cytoplasm)
   Genes: WP_002913227.1 or WP_002920570.1 or WP_002905425.1 or HK38_RS22485 or HK38_RS18880

19. UDPglucose:trans-cinnamate beta-D-glucosyltransferase
   trans-Cinnamate + UDPglucose ⇌ trans-Cinnamoyl beta-D-glucoside + UDP  (cytoplasm)
   Genes: WP_002883321.1

20. 2,7,4-trihydroxyisoflavanone hydro-lyase (daidzein-forming)
   2,7,4-Trihydroxyisoflavanone ⇌ Daidzein + H2O  (cytoplasm)
   Genes: WP_002894164.1

21. thiomorpholine-3-carboxylate:NADP+ 5,6-oxidoreductase
   NADP+ + Thiomorpholine 3-carboxylate ⇌ 3,4-Dehydrothiomorpholine-3-carboxylate + H+ + NADPH  (cytoplasm)
   Genes: HK38_RS18440 or WP_002898812.1

22. thiomorpholine-3-carboxylate:NAD+ 5,6-oxidoreductase
   NAD+ + Thiomorpholine 3-carboxylate ⇌ 3,4-Dehydrothiomorpholine-3-carboxylate + H+ + NADH  (cytoplasm)
   Genes: WP_002898812.1 or HK38_RS18440

23. violaxanthin-neoxanthin isomerase (epoxide-opening)
   Violaxanthin ⇌ Neoxanthin  (cytoplasm)
   Genes: HK38_RS24990 or HK38_RS12900 or HK38_RS18940

24. violaxanthin-neoxanthin isomerase (epoxide-opening)
   9-cis-Neoxanthin ⇌ 9-cis-Violaxanthin  (cytoplasm)
   Genes: HK38_RS24990 or HK38_RS12900 or HK38_RS18940